NT5049 (franciscozorrilla/melanie_screen_GEMs): Lipopolysaccharide Biosynthesis / Recycling
Organism: an organism or community that the file does not name
62 reactions and 25 genes.
The model file names no subsystems; reactions are grouped by the subsystem or pathway that their identifiers have in BiGG, VMH, KEGG or MetaCyc, so a group may be only a fragment of its pathway.

- ATP [cytosol] + H2O [cytosol] + KDO(2)-lipid IV(A) [periplasm] => ADP [cytosol] + H+ [cytosol] + Phosphate [cytosol] + KDO(2)-lipid IV(A) [extracellular space]. KDO(2)-lipid IV A transport via ABC system (periplasm to extracellular), encoded by NZ_LR699004_1_459 or (NZ_LR699004_1_158 and NZ_LR699004_1_459).
- D-Arabinose 5-phosphate + H2O + Phosphoenolpyruvate => 3-Deoxy-D-manno-octulosonate 8-phosphate + Phosphate in the cytosol. 3-deoxy -D-manno-octulosonic -acid 8-phosphate synthase (EC 2.5.1.55), encoded by NZ_LR699004_1_3917.
- H2O + 3-Deoxy-D-manno-octulosonate 8-phosphate => 3-Deoxy-D-manno-2-octulosonate + Phosphate in the cytosol. 3-deoxy-manno-octulosonate-8-phosphatase (EC 3.1.3.45), encoded by NZ_LR699004_1_2808.
- CTP + 3-Deoxy-D-manno-2-octulosonate => CMP-3-deoxy-D-manno-octulosonate + Diphosphate in the cytosol. 3-deoxy-manno-octulosonate cytidylyltransferase (EC 2.7.7.38), encoded by NZ_LR699004_1_3749.
- CMP-3-deoxy-D-manno-octulosonate + 2,3,2'3'-Tetrakis(beta-hydroxymyristoyl)-D-glucosaminyl-1,6-beta-D-glucosamine 1,4'-bisphosphate => CMP + H+ + KDO-lipid IV(A) in the cytosol. 3-deoxy-D-manno-octulosonic acid transferase (EC 2.4.99.12), encoded by NZ_LR699004_1_1598.
- CMP-3-deoxy-D-manno-octulosonate + KDO-lipid IV(A) => CMP + H+ + KDO(2)-lipid IV(A) in the cytosol. 3-deoxy-D-manno-octulosonic acid transferase (EC 2.4.99.13), encoded by NZ_LR699004_1_1598.
- Dodecanoyl-ACP (n-C12:0ACP) + KDO(2)-lipid IV(A) => Acyl carrier protein + KDO(2)-lipid IV(A) with laurate in the cytosol. Endotoxin Synthesis (lauroyl transferase) (EC 2.3.1.241), encoded by NZ_LR699004_1_1363.
- (R)-3-Hydroxytetradecanoyl-[acyl-carrier protein] + UDP-N-acetyl-D-glucosamine <=> Acyl carrier protein + UDP-3-O-(3-hydroxytetradecanoyl)-N-acetylglucosamine in the cytosol. UDP-N-acetylglucosamine acyltransferase (EC 2.3.1.129), encoded by NZ_LR699004_1_109 or NZ_LR699004_1_1380.
- (R)-3-Hydroxytetradecanoyl-[acyl-carrier protein] + UDP-2-N-acetylglucose-2,3-diamine <=> Acyl carrier protein + H+ + UDP-3-N-(3-hydroxytetradecanoyl)-2-N-acetylglucosediamine in the cytosol. UDP-2-N-acetylglucose-2,3-diamine acyltransferase, encoded by NZ_LR699004_1_109.
- H2O + UDP-3-N-(3-hydroxytetradecanoyl)-2-N-acetylglucosediamine => Acetate + UDP-3-N-(3-hydroxytetradecanoyl)-glucose-2,3-diamine in the cytosol. UDP-3-N-2-N-acetylglucosediamine deacetylase, no gene assigned.
- (R)-3-Hydroxytetradecanoyl-[acyl-carrier protein] + UDP-3-N-(3-hydroxytetradecanoyl)-glucose-2,3-diamine => Acyl carrier protein + H+ + UDP-2,3-bis(3-hydroxytetradecanoyl)glucosediamine in the cytosol. UDP-3-N-(3-hydroxymyristoyl)glucosediamine 2-N-acyltransferase, encoded by NZ_LR699004_1_107.
- 2,3-Bis(3-hydroxytetradecanoyl)-beta-D-glucosediamine 1-phosphate + UDP-2,3-bis(3-hydroxytetradecanoyl)glucosediamine => H+ + UDP + Lipid A Disaccharide (glucosediaminyl) in the cytosol. Lipid A disaccaride synthase (glucosediaminyl), encoded by NZ_LR699004_1_1972.
- ATP + Lipid A Disaccharide (glucosediaminyl) => ADP + H+ + 2,3,2'3'-Tetrakis(beta-hydroxymyristoyl)-D-glucosaminyl-1,6-beta-D-glucosediaminyl 1,4'-bisphosphate in the cytosol. Tetraacyldisaccharide 4'kinase (glucosediaminyl), no gene assigned.
- CMP-3-deoxy-D-manno-octulosonate + 2,3,2'3'-Tetrakis(beta-hydroxymyristoyl)-D-glucosaminyl-1,6-beta-D-glucosediaminyl 1,4'-bisphosphate => CMP + H+ + KDO-lipid IV(A) (glucosediaminyl) in the cytosol. 3-deoxy-D-manno-octulosonic acid transferase (glucosediaminyl), encoded by NZ_LR699004_1_1598.
- CMP-3-deoxy-D-manno-octulosonate + KDO-lipid IV(A) (glucosediaminyl) => CMP + H+ + KDO(2)-lipid IV(A) (glucosediaminyl) in the cytosol. 3-deoxy-D-manno-octulosonic acid transferase (glucosediaminyl), encoded by NZ_LR699004_1_1598.
- Dodecanoyl-ACP (n-C12:0ACP) + KDO(2)-lipid IV(A) (glucosediaminyl) => Acyl carrier protein + KDO(2)-lipid IV(A) with laurate (glucosediaminyl) in the cytosol. Endotoxin Synthesis (lauroyl transferase) (glucosediaminyl), encoded by NZ_LR699004_1_1363.
- Myristoyl-ACP (n-C14:0ACP) + KDO(2)-lipid IV(A) with laurate (glucosediaminyl) => Acyl carrier protein + KDO(2)-lipid (A) (glucosediaminyl) in the cytosol. Endotoxin Synthesis (myristoyl transferase) (glucosediaminyl), no gene assigned.
- ADP-L-glycero-D-manno-heptose + KDO(2)-lipid (A) (glucosediaminyl) => ADP + H+ + Heptosyl-kdo2-lipidA (glucosediaminyl) in the cytosol. Heptosyltransferase I (LPS core synthesis) (glucosediaminyl), no gene assigned.
- ADP-L-glycero-D-manno-heptose + Heptosyl-kdo2-lipidA (glucosediaminyl) => ADP + H+ + Heptosyl-heptosyl-kdo2-lipidA (glucosediaminyl) in the cytosol. Heptosyltransferase II (LPS core synthesis) (glucosediaminyl), encoded by NZ_LR699004_1_1364.
- UDPglucose + Heptosyl-heptosyl-kdo2-lipidA (glucosediaminyl) => H+ + UDP + Glucosyl-heptosyl-heptosyl-kdo2-lipidA (glucosediamine) in the cytosol. Glucosyltransferase (LPS core synthesis) (glucosediamine) (glucosyl-(1->4Hep1)-heptosyl-(1->3)-heptosyl-(1->5)-kdo2-lipidA), no gene assigned.
- ADP-L-glycero-D-manno-heptose + Glucosyl-heptosyl-heptosyl-kdo2-lipidA (glucosediamine) => ADP + H+ + Heptosyl-glucosyl-heptosyl-heptosyl-kdo2-lipidA (glucosediamine) in the cytosol. Heptosyltransferase (LPS core synthesis) (glucosediamine) (heptosyl-(1->3Hep2)-glucosyl-(1->4Hep1)-heptosyl-(1->3)-heptosyl-(1->5)-kdo2-lipidA), no gene assigned.
- ATP [cytosol] + H2O [cytosol] + Heptosyl-glucosyl-heptosyl-heptosyl-kdo2-lipidA (glucosediamine) [cytosol] => ADP [cytosol] + H+ [cytosol] + Phosphate [cytosol] + Heptosyl-glucosyl-heptosyl-heptosyl-kdo2-lipidA (glucosediamine) [periplasm]. Geobacter metallireucens modelified lipid A transport via ABC system (periplasm), encoded by NZ_LR699004_1_1354.
- Undecaprenyl phosphate-4-amino-4-deoxy-L-arabinose + Heptosyl-glucosyl-heptosyl-heptosyl-kdo2-lipidA (glucosediamine) => Undecaprenyl phosphate + 4-Amino-4-deoxy-L-arabinose modified core oligosaccharide lipid A (G. metallireducens, variant 2) in the periplasm. 4-amino-4-deoxy-L-arabinotransferase (LPS lipid A modification, periplasmic face of membrane)), encoded by NZ_LR699004_1_1348.
- ATP [cytosol] + H2O [cytosol] + 4-Amino-4-deoxy-L-arabinose modified core oligosaccharide lipid A (G. metallireducens, variant 2) [periplasm] => ADP [cytosol] + H+ [cytosol] + Phosphate [cytosol] + 4-Amino-4-deoxy-L-arabinose modified core oligosaccharide lipid A (G. metallireducens, variant 2) [extracellular space]. G. metallireducens core lipid A transport via ABC system (periplasm to extracellular), encoded by NZ_LR699004_1_158 and NZ_LR699004_1_459.
- Undecaprenyl phosphate [periplasm] => Undecaprenyl phosphate [cytosol]. Undecaprenyl phosphate transport (cytoplasm to periplasm), no gene assigned.
- Undecaprenyl phosphate + UDPgalactose => UMP + Undecaprenyl-diphosphate-galactose in the cytosol. Galactosyltransferase LPS O antigen biosynthesis, no gene assigned.
- DTDP-L-rhamnose + Undecaprenyl-diphosphate-galactose => DTDP + H+ + Undecaprenyl-diphosphate-galactose-rhamnose in the cytosol. Rhamnosyl transferase LPS O antigen biosynthesis, no gene assigned.
- GDP-D-mannose + Undecaprenyl-diphosphate-galactose-rhamnose => GDP + H+ + Undecaprenyl-diphosphate-galactose-rhamnose-mannose in the cytosol. Mannosyl transferase LPS O antigen biosynthesis, no gene assigned.
- Undecaprenyl-diphosphate-galactose-rhamnose-mannose + CDP-abequose => CDP + H+ + Undecaprenyl diphosphate galactose-rhamnose-mannose-abequose in the cytosol. Abequosyl transferase LPS O antigen biosynthesis, no gene assigned.
- H2O + UDP-2,3-bis(3-hydroxytetradecanoyl)glucosediamine => 2 H+ + UMP + 2,3-Bis(3-hydroxytetradecanoyl)-beta-D-glucosediamine 1-phosphate in the cytosol. UDP-N-2,N-3-di-(3-hydroxyacyl)glucosediamine pyrophosphatase, encoded by NZ_LR699004_1_533.
- H2O + UDP-3-O-(3-hydroxytetradecanoyl)-N-acetylglucosamine => Acetate + UDP-3-O-(3-hydroxytetradecanoyl)-D-glucosamine in the cytosol. UDP-3-O-acetylglucosamine deacetylase (EC 3.5.1.108), encoded by NZ_LR699004_1_108.
- (R)-3-Hydroxytetradecanoyl-[acyl-carrier protein] + UDP-3-O-(3-hydroxytetradecanoyl)-D-glucosamine => Acyl carrier protein + H+ + UDP-2,3-bis(3-hydroxytetradecanoyl)glucosamine in the cytosol. UDP-3-O-(3-hydroxymyristoyl)glucosamine acyltransferase (EC 2.3.1.191), encoded by NZ_LR699004_1_107.
- 2,3-Bis(3-hydroxytetradecanoyl)-beta-D-glucosaminyl 1-phosphate + UDP-2,3-bis(3-hydroxytetradecanoyl)glucosamine => H+ + Lipid A Disaccharide + UDP in the cytosol. Lipid A disaccaride synthase (EC 2.4.1.182), encoded by NZ_LR699004_1_1972.
- ATP + Lipid A Disaccharide => ADP + H+ + 2,3,2'3'-Tetrakis(beta-hydroxymyristoyl)-D-glucosaminyl-1,6-beta-D-glucosamine 1,4'-bisphosphate in the cytosol. Tetraacyldisaccharide 4'kinase (EC 2.7.1.130), encoded by NZ_LR699004_1_1676.
- H2O + UDP-2,3-bis(3-hydroxytetradecanoyl)glucosamine => 2 H+ + 2,3-Bis(3-hydroxytetradecanoyl)-beta-D-glucosaminyl 1-phosphate + UMP in the cytosol. UDP-sugar hydrolase (EC 3.6.1.54), encoded by NZ_LR699004_1_533.
- KDO(2)-lipid IV(A) with laurate + Myristoyl-ACP (n-C14:0ACP) => Acyl carrier protein + KDO(2)-lipid (A) in the cytosol. Endotoxin Synthesis (myristoyl transferase) (EC 2.3.1.243), no gene assigned.
- ADP-L-glycero-D-manno-heptose + KDO(2)-lipid (A) => ADP + H+ + Heptosyl-kdo2-lipidA in the cytosol. Heptosyltransferase I (LPS core synthesis) (EC 2.4), no gene assigned.
- ADP-L-glycero-D-manno-heptose + Heptosyl-kdo2-lipidA => ADP + H+ + Heptosyl-heptosyl-kdo2-lipidA in the cytosol. Heptosyltransferase II (LPS core synthesis) (EC 2), encoded by NZ_LR699004_1_1364.
- Heptosyl-heptosyl-kdo2-lipidA + UDPglucose => H+ + UDP + Glucosyl-heptosyl-heptosyl-kdo2-lipidA in the cytosol. Glucosyltransferase (LPS core synthesis) (glucosyl-(1->4Hep1)-heptosyl-(1->3)-heptosyl-(1->5)-kdo2-lipidA), no gene assigned.
- ADP-L-glycero-D-manno-heptose + Glucosyl-heptosyl-heptosyl-kdo2-lipidA => ADP + H+ + Heptosyl-glucosyl-heptosyl-heptosyl-kdo2-lipidA in the cytosol. Heptosyltransferase (LPS core synthesis) (heptosyl-(1->3Hep2)-glucosyl-(1->4Hep1)-heptosyl-(1->3)-heptosyl-(1->5)-kdo2-lipidA), no gene assigned.
- ATP [cytosol] + H2O [cytosol] + Heptosyl-glucosyl-heptosyl-heptosyl-kdo2-lipidA [cytosol] => ADP [cytosol] + H+ [cytosol] + Phosphate [cytosol] + Heptosyl-glucosyl-heptosyl-heptosyl-kdo2-lipidA [periplasm]. Geobacter metallireucens modelified lipid A transport via ABC system (periplasm), encoded by NZ_LR699004_1_1354.
- Undecaprenyl phosphate-4-amino-4-deoxy-L-arabinose + Heptosyl-glucosyl-heptosyl-heptosyl-kdo2-lipidA => Undecaprenyl phosphate + 4-Amino-4-deoxy-L-arabinose modified core oligosaccharide lipid A (G. metallireducens, variant 1) in the periplasm. 4-amino-4-deoxy-L-arabinotransferase (LPS lipid A modification, periplasmic face of membrane)), encoded by NZ_LR699004_1_1348.
- ATP [cytosol] + H2O [cytosol] + 4-Amino-4-deoxy-L-arabinose modified core oligosaccharide lipid A (G. metallireducens, variant 1) [periplasm] => ADP [cytosol] + H+ [cytosol] + Phosphate [cytosol] + 4-Amino-4-deoxy-L-arabinose modified core oligosaccharide lipid A (G. metallireducens, variant 1) [extracellular space]. G. metallireducens core lipid A transport via ABC system (periplasm to extracellular), encoded by NZ_LR699004_1_158 and NZ_LR699004_1_459.
- ATP [cytosol] + H2O [cytosol] + KDO(2)-lipid (A) [cytosol] => ADP [cytosol] + H+ [cytosol] + Phosphate [cytosol] + KDO(2)-lipid (A) [periplasm]. Lipid A transport via ABC system (periplasm), encoded by NZ_LR699004_1_1281 or NZ_LR699004_1_1354.
- ATP [cytosol] + H2O [cytosol] + KDO(2)-lipid (A) [periplasm] => ADP [cytosol] + H+ [cytosol] + Phosphate [cytosol] + KDO(2)-lipid (A) [extracellular space]. Lipid A transport via ABC system (periplasm to extracellular), encoded by NZ_LR699004_1_459 or (NZ_LR699004_1_158 and NZ_LR699004_1_459).
- KDO(2)-lipid (A) + Phosphatidylethanolamine (dihexadec-9enoyl, n-C16:1) => 1,2-Diacyl-sn-glycerol (dihexadec-9-enoyl, n-C16:1) + Phosphoethanolamine KDO(2)-lipid (A) in the periplasm. Phosphoethanolamine transferase (c-C16:1), encoded by NZ_LR699004_1_4428.
- ATP [cytosol] + H2O [cytosol] + Phosphoethanolamine KDO(2)-lipid (A) [periplasm] => ADP [cytosol] + H+ [cytosol] + Phosphate [cytosol] + Phosphoethanolamine KDO(2)-lipid (A) [extracellular space]. Phosphoethanolamine lipid A transport via ABC system (periplasm to extracellular), encoded by NZ_LR699004_1_459.
- KDO(2)-lipid (A) + Phosphatidylethanolamine (dioctadec-11-enoyl, n-C18:1) => 1,2-Diacyl-sn-glycerol (dioctadec-11-enoyl, n-C18:1) + Phosphoethanolamine KDO(2)-lipid (A) in the periplasm. Phosphoethanolamine transferase (c-C16:1), encoded by NZ_LR699004_1_4428.
- Cis-hexadec-9-enoyl-[acyl-carrier protein] (n-C16:1) + KDO(2)-lipid IV(A) => Acyl carrier protein + KDO(2)-lipid IV(A) with palmitoleoyl in the cytosol. Endotoxin Synthesis (palmitoleoyl ACP), no gene assigned.
- KDO(2)-lipid IV(A) with palmitoleoyl + Myristoyl-ACP (n-C14:0ACP) => Acyl carrier protein + Cold adapted KDO(2)-lipid (A) in the cytosol. Endotoxin Synthesis (myristoyl transferase), no gene assigned.
- ATP [cytosol] + H2O [cytosol] + Cold adapted KDO(2)-lipid (A) [cytosol] => ADP [cytosol] + H+ [cytosol] + Phosphate [cytosol] + Cold adapted KDO(2)-lipid (A) [periplasm]. Lipid (cold) A transport via ABC system (periplasm), encoded by NZ_LR699004_1_1281.
- ATP [cytosol] + H2O [cytosol] + Cold adapted KDO(2)-lipid (A) [periplasm] => ADP [cytosol] + H+ [cytosol] + Phosphate [cytosol] + Cold adapted KDO(2)-lipid (A) [extracellular space]. Cold lipid A transport via ABC system (periplasm to extracellular), encoded by NZ_LR699004_1_459.
- Sedoheptulose 7-phosphate => D-Glycero-D-manno-heptose 7-phosphate in the cytosol. Sedoheptulose 7-phosphate isomerase (EC 5.3.1.28), no gene assigned.
- ATP + D-Glycero-D-manno-heptose 7-phosphate => ADP + D-Glycero-D-manno-heptose 1,7-bisphosphate + H+ in the cytosol. D-glycero-D-manno-heptose 7-phosphate kinase, encoded by NZ_LR699004_1_1750.
- D-Glycero-D-manno-heptose 1,7-bisphosphate + H2O => D-Glycero-D-manno-heptose 1-phosphate + Phosphate in the cytosol. D-glycero-D-manno-heptose 1,7-bisphosphate phosphatase, no gene assigned.
- ATP + D-Glycero-D-manno-heptose 1-phosphate + H+ => ADP-D-glycero-D-manno-heptose + Diphosphate in the cytosol. D-glycero-D-manno-hepose 1-phosphate adenyltransferase (EC 2.7.7.70), encoded by NZ_LR699004_1_1750.
- ADP-D-glycero-D-manno-heptose => ADP-L-glycero-D-manno-heptose in the cytosol. ADP-D-glycero-D-manno-heptose epimerase (EC 5.1.3.20), encoded by NZ_LR699004_1_1338.
- NAD+ + UDP-N-acetyl-D-glucosamine <=> H+ + NADH + UDP-2-acetamido-2-deoxy-alpha-D-ribo-hexopyranos-3-ulose in the cytosol. UDP-N-acetylglucosamine 3-dehydrogenase, NAD-dependent, encoded by NZ_LR699004_1_2149.
- L-Glutamate + UDP-2-acetamido-2-deoxy-alpha-D-ribo-hexopyranos-3-ulose <=> 2-Oxoglutarate + UDP-2-N-acetylglucose-2,3-diamine in the cytosol. UDP-2-acetamido-2-deoxy-alpha-D-ribo-hexopyranos-3-ulose 3-aminotransferase, encoded by NZ_LR699004_1_3029.
- L-Glutamate + UDP-4-keto-pyranose <=> 2-Oxoglutarate + Uridine 5''-diphospho-{beta}-4-deoxy-4-amino-L-arabinose in the cytosol. UDP-4''-ketopentose:UDP-4-amino-4-deoxy-L-arabinose aminotransferase (EC 2.6.1.87), encoded by NZ_LR699004_1_4391 or NZ_LR699004_1_594.
- NAD+ + UDP-D-glucuronate => CO2 + NADH + UDP-4-keto-pyranose in the cytosol. UDP-glucuronate C-4'' decarboxylase (EC 1.1.1.305), no gene assigned.
- Undecaprenyl phosphate-4-amino-4-deoxy-L-arabinose [cytosol] => Undecaprenyl phosphate-4-amino-4-deoxy-L-arabinose [periplasm]. Transport (cytoplasm to periplasm), no gene assigned.

Genes: NZ_LR699004_1_1338, NZ_LR699004_1_459, NZ_LR699004_1_1363, NZ_LR699004_1_1354, NZ_LR699004_1_158, NZ_LR699004_1_1750, NZ_LR699004_1_1364, NZ_LR699004_1_3749, NZ_LR699004_1_2808, NZ_LR699004_1_3917, NZ_LR699004_1_1348, NZ_LR699004_1_1281, NZ_LR699004_1_1972, NZ_LR699004_1_1598, NZ_LR699004_1_4428, NZ_LR699004_1_1676, NZ_LR699004_1_107, NZ_LR699004_1_2149, NZ_LR699004_1_3029, NZ_LR699004_1_109, NZ_LR699004_1_1380, NZ_LR699004_1_4391, NZ_LR699004_1_594, NZ_LR699004_1_108, NZ_LR699004_1_533